Heme Biosynthesis in Bacteroides thetaiotaomicron VPI-5482
Subsystem of modelJoint_HS_ALL_c400 (opencobra/cobratoolbox), a genome-scale metabolic model of Bacteroides thetaiotaomicron VPI-5482. It holds 10 reactions and 10 genes.

1. 5AOPtm (HS5AOPtm)
   HS5aop [cytosol] <=> HS5aop [mitochondrion]

2. FE3R2e (HSFE3R2e)
   HSascb-L + 2 HSfe3 => 2 HSh + HSdhdascb + 2 HSfe2  (extracellular space)
   Genes: 79901.1

3. PPBNGS (HSPPBNGS)
   2 HS5aop => 2 HSh2o + HSh + HSppbng  (cytosol)
   Genes: (210.1) or (210.2)

4. HMBS (HSHMBS)
   HSh2o + 4 HSppbng => 4 HSnh4 + HShmbil  (cytosol)
   Genes: 3145.1

5. UPP3S (HSUPP3S)
   HShmbil => HSh2o + HSuppg3  (cytosol)
   Genes: 7390.1

6. UPPDC1 (HSUPPDC1)
   4 HSh + HSuppg3 => 4 HSco2 + HScpppg3  (cytosol)
   Genes: 7389.1

7. CPPPGO (HSCPPPGO)
   HSo2 + 2 HSh + HScpppg3 => 2 HSh2o + 2 HSco2 + HSpppg9  (cytosol)
   Genes: 1371.1

8. PPPG9tm (HSPPPG9tm)
   HSpppg9 [cytosol] <=> HSpppg9 [mitochondrion]

9. PPPGOm (HSPPPGOm)
   3 HSo2 + 2 HSpppg9 => 6 HSh2o + 2 HSppp9  (mitochondrion)
   Genes: 5498.1

10. FCLTm (HSFCLTm)
   HSfe2 + HSppp9 => 2 HSh + HSpheme  (mitochondrion)
   Genes: (2235.1) or (2235.2)